Biosynthesis of nucleotide sugars - Papilio xuthus (Asian swallowtail)
KEGG pathway pxu01250
Organism: Papilio xuthus (Asian swallowtail) (Eukaryotes > Animals > Insects > Lepidoptera)
Derived from the reference map by orthology, which does not show that the pathway is active here.
Class: Pathway map

UDP-GlcNAc biosynthesis, eukaryotes, Fru-6P => UDP-GlcNAc (module M00892, complete in this genome):
1) D-Fructose 6-phosphate => D-Glucosamine 6-phosphate. L-Glutamine + D-Fructose 6-phosphate <=> L-Glutamate + D-Glucosamine 6-phosphate (R00768, EC 2.6.1.16). Catalysed by glutamine---fructose-6-phosphate transaminase (isomerizing): 106117160.
2) D-Glucosamine 6-phosphate => N-Acetyl-D-glucosamine 6-phosphate. Acetyl-CoA + D-Glucosamine 6-phosphate <=> CoA + N-Acetyl-D-glucosamine 6-phosphate (R02058, EC 2.3.1.4). Catalysed by glucosamine-phosphate N-acetyltransferase: Gnpnat (106120169).
3) N-Acetyl-D-glucosamine 6-phosphate <=> N-Acetyl-alpha-D-glucosamine 1-phosphate (R08193, EC 5.4.2.3). Catalysed by phosphoacetylglucosamine mutase: nst (106116461).
4) N-Acetyl-alpha-D-glucosamine 1-phosphate => UDP-N-acetyl-alpha-D-glucosamine. UTP + N-Acetyl-alpha-D-glucosamine 1-phosphate <=> Diphosphate + UDP-N-acetyl-alpha-D-glucosamine (R00416, EC 2.7.7.23). Catalysed by UDP-N-acetylglucosamine/UDP-N-acetylgalactosamine diphosphorylase: mmy (106114723).

UDP-Glc biosynthesis, Glc => UDP-Glc (module M00549, complete in this genome):
1) alpha-D-Glucose => alpha-D-Glucose 6-phosphate. ATP + alpha-D-Glucose <=> ADP + alpha-D-Glucose 6-phosphate (R01786, EC 2.7.1.1). Catalysed by hexokinase: 106118526, Hex-A (106122093).
2) alpha-D-Glucose 6-phosphate => D-Glucose 1-phosphate. D-Glucose 1-phosphate <=> alpha-D-Glucose 6-phosphate (R00959, EC 5.4.2.2). Catalysed by phosphoglucomutase: Pgm1 (106117190); phosphoglucomutase / phosphopentomutase: Pgm2a (106127489).
3) D-Glucose 1-phosphate => UDP-glucose. UTP + D-Glucose 1-phosphate <=> Diphosphate + UDP-glucose (R00289, EC 2.7.7.9). Catalysed by UTP--glucose-1-phosphate uridylyltransferase: UGP (106122151).

GDP-Man biosynthesis, Man => GDP-Man (module M01015, complete in this genome):
1) D-Mannose => D-Mannose 6-phosphate. ATP + D-Mannose <=> ADP + D-Mannose 6-phosphate (R01326, EC 2.7.1.1). Catalysed by hexokinase: 106118526, Hex-A.
2) D-Mannose 6-phosphate <=> D-Mannose 1-phosphate (R01818, EC 5.4.2.8). Catalysed by phosphomannomutase: Pmm2 (106118958).
3) D-Mannose 1-phosphate => GDP-mannose. GTP + D-Mannose 1-phosphate <=> Diphosphate + GDP-mannose (R00885, EC 2.7.7.13). Catalysed by mannose-1-phosphate guanylyltransferase: Gmppa (106113320), Gmppb (106116676).

UDP-Gal biosynthesis, Gal => UDP-Gal (module M00554, complete in this genome):
1) alpha-D-Galactose => alpha-D-Galactose 1-phosphate. ATP + alpha-D-Galactose <=> ADP + alpha-D-Galactose 1-phosphate (R01092, EC 2.7.1.6). Catalysed by galactokinase: 106119193.
2) alpha-D-Galactose 1-phosphate => UDP-alpha-D-galactose. UDP-glucose + alpha-D-Galactose 1-phosphate <=> D-Glucose 1-phosphate + UDP-alpha-D-galactose (R00955, EC 2.7.7.12). Catalysed by UDPglucose--hexose-1-phosphate uridylyltransferase: Galt (106114609).

GDP-L-Fuc biosynthesis, GDP-Man => GDP-L-Fuc (module M01016, complete in this genome):
1) GDP-mannose => GDP-4-dehydro-6-deoxy-D-mannose. GDP-mannose <=> GDP-4-dehydro-6-deoxy-D-mannose + H2O (R00888, EC 4.2.1.47). Catalysed by GDPmannose 4,6-dehydratase: Gmd (106113624).
2) GDP-4-dehydro-6-deoxy-D-mannose => GDP-L-fucose. GDP-L-fucose + NADP+ <=> GDP-4-dehydro-6-deoxy-D-mannose + NADPH + H+ (R05692, EC 1.1.1.271). Catalysed by GDP-L-fucose synthase: Gmer (106115231).

UDP-Xyl/L-Ara biosynthesis, UDP-Glc => UDP-Xyl => UDP-L-Ala (module M00997, partly present):
1) UDP-glucose => UDP-glucuronate. UDP-glucose + H2O + 2 NAD+ <=> UDP-glucuronate + 2 NADH + 2 H+ (R00286, EC 1.1.1.22). Catalysed by UDPglucose 6-dehydrogenase: sgl (106122875).
2) UDP-glucuronate => UDP-D-xylose. UDP-glucuronate <=> UDP-D-xylose + CO2 (R01384, EC 4.1.1.35). Catalysed by UDP-glucuronate decarboxylase: Uxs (106117238).
3) UDP-D-xylose <=> UDP-L-arabinose. Reaction R01473. No gene is listed for this step.

Further reactions:
N-Acetyl-D-mannosamine 6-phosphate => N-Acetylneuraminate 9-phosphate. N-Acetylneuraminate 9-phosphate + Orthophosphate <=> N-Acetyl-D-mannosamine 6-phosphate + Phosphoenolpyruvate + H2O (R04435, EC 2.5.1.56, 2.5.1.57). Catalysed by sialic acid synthase: 106124172, NANS (106124788).
D-Fructose 6-phosphate <=> D-Mannose 6-phosphate. D-Mannose 6-phosphate <=> D-Fructose 6-phosphate (R00772, EC 5.3.1.8). Catalysed by mannose-6-phosphate isomerase: Mpi (106122357).
N-Acetyl-alpha-D-galactosamine 1-phosphate => UDP-N-acetyl-D-galactosamine. UTP + N-Acetyl-alpha-D-galactosamine 1-phosphate <=> Diphosphate + UDP-N-acetyl-D-galactosamine (R10183, EC 2.7.7.83). Catalysed by UDP-N-acetylglucosamine/UDP-N-acetylgalactosamine diphosphorylase: mmy.
D-Mannose 6-phosphate => 3-Deoxy-D-glycero-D-galacto-non-2-ulopyranosonate 9-phosphate. Phosphoenolpyruvate + D-Mannose 6-phosphate + H2O <=> 3-Deoxy-D-glycero-D-galacto-non-2-ulopyranosonate 9-phosphate + Orthophosphate (R11439, EC 2.5.1.132). Catalysed by sialic acid synthase: 106124172, NANS.
myo-Inositol => D-Glucuronate. myo-Inositol + Oxygen <=> D-Glucuronate + H2O (R01184, EC 1.13.99.1). Catalysed by inositol oxygenase: 106117746, 106117747.
UDP-glucose <=> UDP-alpha-D-galactose (R00291, EC 5.1.3.2). Catalysed by UDP-glucose 4-epimerase: 106114471, Gale (106128793).
alpha-D-Glucose 6-phosphate <=> D-Fructose 6-phosphate (R13199, EC 5.3.1.9). Catalysed by glucose-6-phosphate isomerase: Pgi (106126869).
D-Fructose => D-Fructose 6-phosphate. ATP + D-Fructose <=> ADP + D-Fructose 6-phosphate (R00760, EC 2.7.1.1). Catalysed by hexokinase: 106118526, Hex-A.
D-Glucosamine => D-Glucosamine 6-phosphate. ATP + D-Glucosamine <=> ADP + D-Glucosamine 6-phosphate (R01961, EC 2.7.1.1). Catalysed by hexokinase: 106118526, Hex-A.
N-Acetyl-D-galactosamine => N-Acetyl-alpha-D-galactosamine 1-phosphate. N-Acetyl-D-galactosamine + ATP <=> N-Acetyl-alpha-D-galactosamine 1-phosphate + ADP (R08967, EC 2.7.1.157). Catalysed by N-acetylgalactosamine kinase: Galk (106124873).

Modules complete in this genome:
UDP-Glc biosynthesis, Glc => UDP-Glc (M00549)
UDP-Gal biosynthesis, Gal => UDP-Gal (M00554)
UDP-GlcNAc biosynthesis, eukaryotes, Fru-6P => UDP-GlcNAc (M00892)
GDP-L-Fuc biosynthesis, GDP-Man => GDP-L-Fuc (M01016)
GDP-Man biosynthesis, Man => GDP-Man (M01015)
GDP-Man biosynthesis, Fru-6P => GDP-Man (M01000)
